Model Exported from COBRA Toolbox (hongzhonglu/yeast_GEM_multi_omics_analysis): Citrate cycle (TCA cycle)
Organism: Saccharomyces cerevisiae S288C
13 reactions and 22 genes.

- fumarate + H2O <-> (S)-malate in the cytoplasm. fumarase, cytoplasmic, encoded by FUM1 [YPL262W].
- (S)-malate + NAD <-> H+ + NADH + oxaloacetate in the cytoplasm. malate dehydrogenase, cytoplasmic, encoded by MDH2 [YOL126C].
- isocitrate + NAD -> 2-oxoglutarate + carbon dioxide + NADH in the cytoplasm. isocitrate dehydrogenase (NAD+), encoded by IDH1 [YNL037C] and IDH2 [YOR136W].
- 2-oxoglutarate + H+ + lipoamide -> carbon dioxide + S(8)-succinyldihydrolipoamide in the cytoplasm. oxoglutarate dehydrogenase (lipoamide), encoded by (KGD2 [YDR148C] and LPD1 [YFL018C] and KGD1 [YIL125W] and KGD4 [YFR049W]) or (KGD2 [YDR148C] and LPD1 [YFL018C] and KGD1 [YIL125W]).
- coenzyme A + S(8)-succinyldihydrolipoamide -> dihydrolipoamide + succinyl-CoA in the cytoplasm. oxoglutarate dehydrogenase (dihydrolipoamide S-succinyltransferase), encoded by (KGD2 [YDR148C] and LPD1 [YFL018C] and KGD1 [YIL125W] and KGD4 [YFR049W]) or (KGD2 [YDR148C] and LPD1 [YFL018C] and KGD1 [YIL125W]).
- ADP + phosphate + succinyl-CoA -> ATP + coenzyme A + succinate in the cytoplasm. succinate-CoA ligase (ADP-forming), encoded by LSC2 [YGR244C] and LSC1 [YOR142W].
- succinate + ubiquinone-6 <-> fumarate + ubiquinol-6 in the cytoplasm. succinate dehydrogenase (ubiquinone-6), encoded by (SDH4 [YDR178W] and SDH9 [YJL045W] and SDH3 [YKL141W] and SDH2 [YLL041C]) or (SDH4 [YDR178W] and SDH3 [YKL141W] and SDH1 [YKL148C] and SDH2 [YLL041C]) or (SHH4 [YLR164W] and SDH9 [YJL045W] and SDH3 [YKL141W] and SDH2 [YLL041C]).
- fumarate + H2O <-> (S)-malate in the cytoplasm. fumarase, encoded by FUM1 [YPL262W].
- (S)-malate + NAD <-> H+ + NADH + oxaloacetate in the cytoplasm. malate dehydrogenase, encoded by MDH1 [YKL085W].
- acetyl-CoA + H2O + oxaloacetate -> citrate + coenzyme A + H+ in the cytoplasm. citrate synthase, encoded by CIT1 [YNR001C] or CIT3 [YPR001W].
- (S)-malate + NAD <-> H+ + NADH + oxaloacetate in the cytoplasm. malate dehydrogenase, peroxisomal, encoded by MDH3 [YDL078C].
- acetyl-CoA + H2O + oxaloacetate -> citrate + coenzyme A + H+ in the cytoplasm. citrate synthase, peroxisomal, encoded by CIT2 [YCR005C].
- isocitrate + NADP(+) -> 2-oxoglutarate + carbon dioxide + NADPH in the cytoplasm. isocitrate dehydrogenase, encoded by IDP1 [YDL066W].

Genes: CIT1, CIT3, CIT2, FUM1, IDH1, IDH2, MDH1, MDH2, MDH3, KGD2, LPD1, KGD1, KGD4, SDH4, SDH9, SDH3, SDH2, SDH1, SHH4, LSC2, LSC1, IDP1